Reactions with no subsystem in Fructilactobacillus fructivorans (part 2 of 2)
Subsystem of Lactobacillus homohiochii strain DSM 20571 (Tjmoutinho/Lactobacillus), a genome-scale metabolic model of Fructilactobacillus fructivorans. It holds 241 reactions and 175 genes.

117. 14-methyl-3-oxo-hexa-decanoyl-ACP:NADP+ oxidoreductase (rxn05380_c), EC 1.1.1.0
   NADPH + H+ + 14-methyl-3-oxo-hexa-decanoyl-ACP -> NADP + 14-methyl-3-hydroxy-hexa-decanoyl-ACP  (cytosol)

118. 14-methyl-3-hydroxy-hexa-decanoyl-ACP hydro-lyase (rxn05381_c), EC 4.2.1.0
   14-methyl-3-hydroxy-hexa-decanoyl-ACP -> H2O + 14-methyl-trans-hexa-dec-2-enoyl-ACP  (cytosol)

119. 14-methyl-trans-hexa-dec-2-enoyl-ACP:NAD+ oxidoreductase (A-specific) (rxn05438_c), EC 1.3.1.0
   NADH + H+ + 14-methyl-trans-hexa-dec-2-enoyl-ACP -> NAD + 14-methyl-hexa-decanoyl-ACP  (cytosol)
   Genes: 33961_._3_._peg_._198

120. DNA replication (rxn13783_c)
   -> DNA replication  (cytosol)
   Genes: (33961_._3_._peg_._217 or 33961_._3_._peg_._617) and 33961_._3_._peg_._1219 and 33961_._3_._peg_._1225 and 33961_._3_._peg_._28 and 33961_._3_._peg_._282 and 33961_._3_._peg_._333 and 33961_._3_._peg_._347 and 33961_._3_._peg_._392 and 33961_._3_._peg_._393 and 33961_._3_._peg_._400 and 33961_._3_._peg_._411 and 33961_._3_._peg_._420 and 33961_._3_._peg_._426 and 33961_._3_._peg_._609 and 33961_._3_._peg_._610 and 33961_._3_._peg_._613 and 33961_._3_._peg_._614 and 33961_._3_._peg_._976

121. ATP:guanidinoethyyl-methyl-phosphate phosphotransferase (rxn03046_c), EC 2.7.3.7
   ATP + Guanidinoethyl methyl phosphate <-> ADP + H+ + N'-Phosphoguanidinoethyl methyl phosphate  (cytosol)
   Genes: 33961_._3_._peg_._77 or 33961_._3_._peg_._78

122. ATP:D-ribose-5-phosphate 1-phosphotransferase (rxn00771_c), EC 2.7.1.18
   ATP + H+ + ribose-5-phosphate <-> ADP + Ribose 1,5-bisphosphate  (cytosol)
   Genes: 33961_._3_._peg_._1320

123. isohexadecanoyl-phosphatidate cytidylyltransferase (rxn10225_c), EC 2.7.7.41
   CTP + 1,2-diisohexadecanoyl-sn-glycerol 3-phosphate <-> PPi + H+ + CDP-1,2-diisohexadecanoylglycerol  (cytosol)
   Genes: 33961_._3_._peg_._1023

124. isohexadecanoyl-CDPdiacylglycerol:sn-glycerol-3-phosphate 3-phosphatidyltransferase (rxn10264_c), EC 2.7.8.5
   Glycerol-3-phosphate + CDP-1,2-diisohexadecanoylglycerol <-> CMP + Diisohexadecanoylphosphatidylglycerophosphate  (cytosol)
   Genes: 33961_._3_._peg_._1361

125. rxn03463 (rxn03463_c), EC 2.4.99.8
   CMP-N-acetylneuraminate + GT1a <-> CMP + H+ + GQ1  (cytosol)
   Genes: 33961_._3_._peg_._327

126. ATP:nucleoside-phosphate phosphotransferase (rxn05814_c), EC 2.7.4.4
   ATP + Nucleoside phosphate <-> ADP + NDP  (cytosol)
   Genes: 33961_._3_._peg_._330

127. CDP-diacylglycerol synthetase (n-C14:1) (rxn08308_c), EC 2.7.7.41
   CTP + 1,2-ditetradec-7-enoyl-sn-glycerol 3-phosphate <-> PPi + H+ + CDP-1,2-ditetradec-7-enoylglycerol  (cytosol)
   Genes: 33961_._3_._peg_._1023

128. Phosphatidylglycerol synthase (n-C14:1) (rxn09110_c), EC 2.7.8.5
   Glycerol-3-phosphate + CDP-1,2-ditetradec-7-enoylglycerol <-> CMP + Phosphatidylglycerophosphate ditetradec-7-enoyl  (cytosol)
   Genes: 33961_._3_._peg_._1361

129. rxn03185 (rxn03185_c), EC 2.4.99.8
   CMP-N-acetylneuraminate + GD1a <-> CMP + H+ + GT1b  (cytosol)
   Genes: 33961_._3_._peg_._327

130. rxn02687 (rxn02687_c), EC 1.1.1.379, 1.2.1.-
   NAD + (R)-Mandelate <-> NADH + H+ + Benzoylformate  (cytosol)
   Genes: 33961_._3_._peg_._87

131. ATP:sedoheptulose 1-phosphotransferase (rxn02703_c), EC 2.7.1.3
   ATP + Volemulose <-> ADP + Sedoheptulose 1-phosphate  (cytosol)
   Genes: 33961_._3_._peg_._105

132. reduced-riboflavin:NAD+ oxidoreductase (rxn08521_c), EC 1.5.1.30, 1.5.1.41
   NADH + 2 H+ + Riboflavin <-> NAD + Reduced riboflavin  (cytosol)
   Genes: 33961_._3_._peg_._324

133. 2-Acetolactate carboxy-lyase (rxn02113_c), EC 4.1.1.5
   H+ + ALCTT -> CO2 + ACTN  (cytosol)
   Genes: 33961_._3_._peg_._511

134. NAD kinase (dTTP) (rxn10060_c), EC 2.7.1.23
   NAD + TTP <-> NADP + H+ + dTDP  (cytosol)
   Genes: 33961_._3_._peg_._924

135. methionyl aminopeptidase (rxn12638_c)
   H2O + gly-pro-L -> Glycine + L-Proline  (cytosol)
   Genes: 33961_._3_._peg_._161

136. isotetradecanoyl-phosphatidate cytidylyltransferase (rxn10222_c), EC 2.7.7.41
   CTP + 1,2-diisotetradecanoyl-sn-glycerol 3-phosphate <-> PPi + H+ + CDP-1,2-diisotetradecanoylglycerol  (cytosol)
   Genes: 33961_._3_._peg_._1023

137. isotetradecanoyl-CDPdiacylglycerol:sn-glycerol-3-phosphate 3-phosphatidyltransferase (rxn10261_c), EC 2.7.8.5
   Glycerol-3-phosphate + CDP-1,2-diisotetradecanoylglycerol <-> CMP + Diisotetradecanoylphosphatidylglycerophosphate  (cytosol)
   Genes: 33961_._3_._peg_._1361

138. lactate oxidation (rxn08792_c), EC 1.1.2.3
   L-Lactate + Ubiquinone-8 -> Pyruvate + Ubiquinol-8  (cytosol)
   Genes: 33961_._3_._peg_._578 or 33961_._3_._peg_._773

139. 2-Acetolactate pyruvate-lyase (carboxylating) (rxn02185_c), EC 2.2.1.6
   TPP + ALCTT <-> Pyruvate + 2-Hydroxyethyl-ThPP  (cytosol)
   Genes: 33961_._3_._peg_._512

140. Biuret amidohydrolase (rxn03848_c), EC 3.5.1.84
   H2O + H+ + Biuret <-> CO2 + NH3 + Urea  (cytosol)
   Genes: 33961_._3_._peg_._963

141. 14-methyl-trans-pentadec-2-enoyl-ACP:NAD+ oxidoreductase (A-specific) (rxn05450_c), EC 1.3.1.0
   NADH + H+ + 14-methyl-trans-pentadec-2-enoyl-ACP -> NAD + 14-methyl-pentadecanoyl-ACP  (cytosol)
   Genes: 33961_._3_._peg_._198

142. Undecaprenyl-diphospho-N-acetylmuramoyl-(N-acetylglucosamine)- (rxn03406_c), EC 6.3.1.2
   ATP + NH3 + Undecaprenyl-diphospho-N-acetylmuramoyl-(N-acetylglucosamine)-L-alanyl-D-glutamyl-L-lysyl-D-alanyl-D-alanine -> ADP + Phosphate + H+ + Undecaprenyl-diphospho-N-acetylmuramoyl-(N-acetylglucosamine)-L-alanyl-D-glutaminyl-L-lysyl-D-alanyl-D-alanine  (cytosol)
   Genes: 33961_._3_._peg_._1184

143. 10-methyl-trans-undec-2-enoyl-ACP:NAD+ oxidoreductase (A-specific) (rxn05448_c), EC 1.3.1.0
   NADH + H+ + 10-methyl-trans-undec-2-enoyl-ACP -> NAD + 10-methyl-undecanoyl-ACP  (cytosol)
   Genes: 33961_._3_._peg_._198

144. 10-methyl-undecanoyl-ACP:malonyl-[acyl-carrier-protein] C-acyltransferase (decarboxylating) (rxn05425_c), EC 2.3.1.0
   Malonyl-acyl-carrierprotein- + 10-methyl-undecanoyl-ACP -> CO2 + ACP + 12-methyl-3-oxo-tridecanoyl-ACP  (cytosol)
   Genes: (33961_._3_._peg_._1062 or 33961_._3_._peg_._194) and (33961_._3_._peg_._1066 or 33961_._3_._peg_._1067 or 33961_._3_._peg_._196)

145. 6-methyl-trans-hept-2-enoyl-ACP:NAD+ oxidoreductase (A-specific) (rxn05446_c), EC 1.3.1.0
   NADH + H+ + 6-methyl-trans-hept-2-enoyl-ACP -> NAD + 6-methyl-heptanoyl-ACP  (cytosol)
   Genes: 33961_._3_._peg_._198

146. 6-methyl-heptanoyl-ACP:malonyl-[acyl-carrier-protein] C-acyltransferase (decarboxylating) (rxn05417_c), EC 2.3.1.0
   Malonyl-acyl-carrierprotein- + 6-methyl-heptanoyl-ACP -> CO2 + ACP + 8-methyl-3-oxo-nonanoyl-ACP  (cytosol)
   Genes: (33961_._3_._peg_._1062 or 33961_._3_._peg_._194) and (33961_._3_._peg_._1066 or 33961_._3_._peg_._1067 or 33961_._3_._peg_._196)

147. guanylate kinase (GMP:dATP) (rxn09562_c)
   H+ + dATP + GMP <-> GDP + dADP  (cytosol)
   Genes: 33961_._3_._peg_._330

148. rxn03282 (rxn03282_c), EC 1.1.1.1
   NAD + 5beta-Cholestane-3alpha,7alpha,26-triol <-> NADH + H+ + 3alpha,7alpha-Dihydroxy-5beta-cholestan-26-al  (cytosol)
   Genes: 33961_._3_._peg_._1078 or 33961_._3_._peg_._503 or 33961_._3_._peg_._571 or 33961_._3_._peg_._912

149. Isomaltose 6-alpha-D-glucanohydrolase (rxn01259_c), EC 3.2.1.10
   H2O + Brachiose -> 2 D-Glucose  (cytosol)
   Genes: 33961_._3_._peg_._663 or 33961_._3_._peg_._664

150. Maltodextrin glucosidase (maltopentaose) (rxn08934_c)
   H2O + Maltopentaose <-> D-Glucose + Maltotetraose  (cytosol)
   Genes: 33961_._3_._peg_._663 or 33961_._3_._peg_._664

151. D-Glucose-1-phosphate:D-glucose-1-phosphate 6-phosphotransferase (rxn00013_c), EC 2.7.1.41
   2 H+ + 2 Glucose-1-phosphate <-> D-Glucose + D-glucose-1,6-biphosphate  (cytosol)
   Genes: 33961_._3_._peg_._1176

152. Maltodextrin glucosidase (maltohexaose) (rxn08935_c)
   H2O + Maltohexaose <-> D-Glucose + Maltopentaose  (cytosol)
   Genes: 33961_._3_._peg_._663 or 33961_._3_._peg_._664

153. Maltodextrin glucosidase (maltotetraose) (rxn08933_c)
   H2O + Maltotetraose <-> D-Glucose + Amylotriose  (cytosol)
   Genes: 33961_._3_._peg_._663 or 33961_._3_._peg_._664

154. D-glucose aldose-ketose-isomerase (rxn00223_c), EC 5.3.1.5
   D-Glucose <-> D-Fructose  (cytosol)
   Genes: 33961_._3_._peg_._1309

155. ATP:D-fructose 6-phosphotransferase (rxn00547_c), EC 2.7.1.1, 2.7.1.4
   ATP + D-Fructose <-> ADP + H+ + D-fructose-6-phosphate  (cytosol)
   Genes: 33961_._3_._peg_._602

156. ITP:D-fructose-6-phosphate 1-phosphotransferase (rxn00557_c), EC 2.7.1.11
   ITP + D-fructose-6-phosphate <-> H+ + IDP + D-fructose-1,6-bisphosphate  (cytosol)
   Genes: 33961_._3_._peg_._81 or 33961_._3_._peg_._899

157. UTP:D-fructose-6-phosphate 1-phosphotransferase (rxn00556_c), EC 2.7.1.11
   UTP + D-fructose-6-phosphate <-> UDP + H+ + D-fructose-1,6-bisphosphate  (cytosol)
   Genes: 33961_._3_._peg_._81 or 33961_._3_._peg_._899

158. ADP:D-fructose-6-phosphate 1-phosphotransferase (rxn04043_c), EC 2.7.1.146
   ADP + D-fructose-6-phosphate <-> AMP + 2 H+ + D-fructose-1,6-bisphosphate  (cytosol)
   Genes: 33961_._3_._peg_._601

159. CTP:D-fructose-6-phosphate 1-phosphotransferase (rxn00554_c), EC 2.7.1.11
   CTP + D-fructose-6-phosphate <-> H+ + CDP + D-fructose-1,6-bisphosphate  (cytosol)
   Genes: 33961_._3_._peg_._81 or 33961_._3_._peg_._899

160. D-mannose-6-phosphate aldose-ketose-isomerase (rxn00559_c), EC 5.3.1.8
   D-mannose-6-phosphate <-> D-fructose-6-phosphate  (cytosol)
   Genes: 33961_._3_._peg_._876

161. D-glucose-6-phosphate aldose-ketose-isomerase (rxn00558_c), EC 5.3.1.9
   D-glucose-6-phosphate <-> D-fructose-6-phosphate  (cytosol)
   Genes: 33961_._3_._peg_._1309

162. Maltodextrin glucosidase (maltoheptaose) (rxn08936_c)
   H2O + Maltoheptaose <-> D-Glucose + Maltohexaose  (cytosol)
   Genes: 33961_._3_._peg_._663 or 33961_._3_._peg_._664

163. RNA transcription (rxn13784_c)
   -> RNA transcription  (cytosol)
   Genes: 33961_._3_._peg_._1028 and 33961_._3_._peg_._346 and 33961_._3_._peg_._40 and 33961_._3_._peg_._431 and 33961_._3_._peg_._607 and 33961_._3_._peg_._624 and 33961_._3_._peg_._625 and 33961_._3_._peg_._73 and 33961_._3_._peg_._74

164. N-Methylhexanamide amidohydrolase (rxn02584_c), EC 3.5.1.39
   H2O + N-Methylhexanamide <-> Methanamine + Hexanoate  (cytosol)
   Genes: 33961_._3_._peg_._1362

165. CDP-diacylglycerol synthetase (n-C12:0) (rxn08306_c), EC 2.7.7.41
   CTP + 1,2-didodecanoyl-sn-glycerol 3-phosphate <-> PPi + H+ + CDP-1,2-didodecanoylglycerol  (cytosol)
   Genes: 33961_._3_._peg_._1023

166. Phosphatidylglycerol synthase (n-C12:0) (rxn09108_c), EC 2.7.8.5
   Glycerol-3-phosphate + CDP-1,2-didodecanoylglycerol <-> CMP + Phosphatidylglycerophosphate didodecanoyl  (cytosol)
   Genes: 33961_._3_._peg_._1361

167. formaldehyde:NAD+ oxidoreductase (mycothiol-formylating) (rxn03618_c), EC 1.2.1.-, 1.2.1.66
   NAD + Formaldehyde + Mycothiol <-> NADH + H+ + S-Formylmycothiol  (cytosol)
   Genes: 33961_._3_._peg_._87

168. aminopeptidase (rxn12643_c), EC 3.4.13.18
   H2O + Ala-Leu -> L-Alanine + L-Leucine  (cytosol)
   Genes: 33961_._3_._peg_._161

169. Secondary_alcohol:NAD+ oxidoreductase (rxn05872_c), EC 1.1.1.1
   NAD + Secondary alcohol <-> NADH + H+ + Ketone  (cytosol)
   Genes: 33961_._3_._peg_._1078 or 33961_._3_._peg_._503 or 33961_._3_._peg_._571 or 33961_._3_._peg_._912

170. Protein biosynthesis (rxn13782_c)
   -> Protein biosynthesis  (cytosol)
   Genes: (33961_._3_._peg_._1206 or 33961_._3_._peg_._309) and 33961_._3_._peg_._1017 and 33961_._3_._peg_._1202 and 33961_._3_._peg_._1210 and 33961_._3_._peg_._1211 and 33961_._3_._peg_._1301 and 33961_._3_._peg_._1347 and 33961_._3_._peg_._1351 and 33961_._3_._peg_._1373 and 33961_._3_._peg_._23 and 33961_._3_._peg_._24 and 33961_._3_._peg_._25 and 33961_._3_._peg_._259 and 33961_._3_._peg_._283 and 33961_._3_._peg_._285 and 33961_._3_._peg_._286 and 33961_._3_._peg_._296 and 33961_._3_._peg_._302 and 33961_._3_._peg_._303 and 33961_._3_._peg_._318 and 33961_._3_._peg_._320 and 33961_._3_._peg_._33 and 33961_._3_._peg_._334 and 33961_._3_._peg_._34 and 33961_._3_._peg_._340 and 33961_._3_._peg_._351 and 33961_._3_._peg_._355 and 33961_._3_._peg_._39 and 33961_._3_._peg_._41 and 33961_._3_._peg_._42 and 33961_._3_._peg_._43 and 33961_._3_._peg_._433 and 33961_._3_._peg_._434 and 33961_._3_._peg_._441 and 33961_._3_._peg_._448 and 33961_._3_._peg_._47 and 33961_._3_._peg_._48 and 33961_._3_._peg_._49 and 33961_._3_._peg_._50 and 33961_._3_._peg_._51 and 33961_._3_._peg_._52 and 33961_._3_._peg_._53 and 33961_._3_._peg_._54 and 33961_._3_._peg_._55 and 33961_._3_._peg_._56 and 33961_._3_._peg_._57 and 33961_._3_._peg_._58 and 33961_._3_._peg_._59 and 33961_._3_._peg_._60 and 33961_._3_._peg_._608 and 33961_._3_._peg_._61 and 33961_._3_._peg_._616 and 33961_._3_._peg_._618 and 33961_._3_._peg_._62 and 33961_._3_._peg_._620 and 33961_._3_._peg_._63 and 33961_._3_._peg_._64 and 33961_._3_._peg_._65 and 33961_._3_._peg_._66 and 33961_._3_._peg_._67 and 33961_._3_._peg_._69 and 33961_._3_._peg_._70 and 33961_._3_._peg_._739 and 33961_._3_._peg_._760 and 33961_._3_._peg_._766 and 33961_._3_._peg_._783 and 33961_._3_._peg_._80 and 33961_._3_._peg_._800 and 33961_._3_._peg_._806 and 33961_._3_._peg_._863 and 33961_._3_._peg_._891 and 33961_._3_._peg_._903 and 33961_._3_._peg_._947 and 33961_._3_._peg_._978

171. CDP-diacylglycerol synthetase (n-C16:1) (rxn08310_c), EC 2.7.7.41
   CTP + 1,2-dihexadec-9-enoyl-sn-glycerol 3-phosphate <-> PPi + H+ + CDP-1,2-dihexadec-9-enoylglycerol  (cytosol)
   Genes: 33961_._3_._peg_._1023

172. Phosphatidylglycerol synthase (n-C16:1) (rxn09112_c), EC 2.7.8.5
   Glycerol-3-phosphate + CDP-1,2-dihexadec-9-enoylglycerol <-> CMP + Phosphatidylglycerophosphate dihexadec-9-enoyl  (cytosol)
   Genes: 33961_._3_._peg_._1361

173. anteisopentadecanoyl-phosphatidate cytidylyltransferase (rxn10224_c), EC 2.7.7.41
   CTP + 1,2-dianteisopentadecanoyl-sn-glycerol 3-phosphate <-> PPi + H+ + CDP-1,2-dianteisopentadecanoylglycerol  (cytosol)
   Genes: 33961_._3_._peg_._1023

174. anteisopentadecanoyl-CDPdiacylglycerol:sn-glycerol-3-phosphate 3-phosphatidyltransferase (rxn10263_c), EC 2.7.8.5
   Glycerol-3-phosphate + CDP-1,2-dianteisopentadecanoylglycerol <-> CMP + Dianteisopentadecanoylphosphatidylglycerophosphate  (cytosol)
   Genes: 33961_._3_._peg_._1361

175. Maltodextrin glucosidase (dextrin) (rxn09989_c)
   5 H2O + Dextrin -> 6 D-Glucose  (cytosol)
   Genes: 33961_._3_._peg_._663 or 33961_._3_._peg_._664

176. UDPglucosamine 4-epimerase (rxn02737_c), EC 5.1.3.16
   UDP-glucosamine <-> UDP-galactosamine  (cytosol)
   Genes: 33961_._3_._peg_._1090

177. citrate oxaloacetate-lyase (forming acetate from the pro-S carboxymethyl group of citrate) (rxn00265_c), EC 4.1.3.6
   Citrate <-> Acetate + Oxaloacetate  (cytosol)
   Genes: 33961_._3_._peg_._1003 or 33961_._3_._peg_._1004 or 33961_._3_._peg_._1002

178. ATP:erythritol 4-phosphotransferase (rxn01754_c), EC 2.7.1.27
   ATP + Phycite <-> ADP + D-Erythritol 4-phosphate  (cytosol)
   Genes: 33961_._3_._peg_._358 or 33961_._3_._peg_._860

179. 3-Oxooctodecanoyl-ACP:malonyl-[acyl-carrier-protein] C-acyltransferase (decarboxylating) (rxn05460_c), EC 2.3.1.0
   hexadecanoyl-acp + Malonyl-acyl-carrierprotein- -> CO2 + ACP + 3-Oxooctodecanoyl-ACP  (cytosol)
   Genes: (33961_._3_._peg_._1062 or 33961_._3_._peg_._194) and (33961_._3_._peg_._1066 or 33961_._3_._peg_._1067 or 33961_._3_._peg_._196)

180. rxn04132 (rxn04132_c)
   H2O + 5-Hydroxyisourate -> CO2 + H+ + (R)-Allantoin  (cytosol)

181. L-Lactate dehydrogenase (menaquinone) (rxn08793_c), EC 1.1.2.3
   L-Lactate + Menaquinone 8 -> Pyruvate + Menaquinol 8  (cytosol)
   Genes: 33961_._3_._peg_._578 or 33961_._3_._peg_._773

182. ATP:protein-L-histidine N(pi)-phosphotransferase (rxn06197_c), EC 2.7.13.1
   ATP + Protein histidine <-> ADP + H+ + Protein N-pros-phosphohistidine  (cytosol)
   Genes: 33961_._3_._peg_._1396

183. CDP-diacylglycerol synthetase (n-C18:1) (rxn08312_c), EC 2.7.7.41
   CTP + 1,2-dioctadec-11-enoyl-sn-glycerol 3-phosphate <-> PPi + H+ + CDP-1,2-dioctadec-11-enoylglycerol  (cytosol)
   Genes: 33961_._3_._peg_._1023

184. Phosphatidylglycerol synthase (n-C18:1) (rxn09114_c), EC 2.7.8.5
   Glycerol-3-phosphate + CDP-1,2-dioctadec-11-enoylglycerol <-> CMP + Phosphatidylglycerophosphate dioctadec-11-enoyl  (cytosol)
   Genes: 33961_._3_._peg_._1361

185. rxn06750 (rxn06750_c), EC 2.4.99.8
   CMP-N-acetylneuraminate + GM2 <-> CMP + H+ + GD2  (cytosol)
   Genes: 33961_._3_._peg_._327

186. CDP-diacylglycerol synthetase (n-C16:0) (rxn08309_c), EC 2.7.7.41
   CTP + 1,2-dihexadecanoyl-sn-glycerol 3-phosphate <-> PPi + H+ + CDP-1,2-dihexadecanoylglycerol  (cytosol)
   Genes: 33961_._3_._peg_._1023

187. Phosphatidylglycerol synthase (n-C16:0) (rxn09111_c), EC 2.7.8.5
   Glycerol-3-phosphate + CDP-1,2-dihexadecanoylglycerol <-> CMP + Phosphatidylglycerophosphate dihexadecanoyl  (cytosol)
   Genes: 33961_._3_._peg_._1361

188. PPTT (rxn03892_c), EC 2.5.1.-, 2.5.1.33
   Isopentenyldiphosphate + pendp -> PPi + H+ + all-trans-Hexaprenyl diphosphate  (cytosol)
   Genes: 33961_._3_._peg_._714

189. trans-hexaprenyltranstransferase (rxn03891_c), EC 2.5.1.-, 2.5.1.30
   Isopentenyldiphosphate + all-trans-Hexaprenyl diphosphate -> PPi + H+ + all-trans-Heptaprenyl diphosphate  (cytosol)
   Genes: 33961_._3_._peg_._714

190. rxn12008 (rxn12008_c), EC 2.5.1.-
   Isopentenyldiphosphate + all-trans-Heptaprenyl diphosphate -> PPi + H+ + Farnesylfarnesylgeraniol  (cytosol)

191. 4-methyl-trans-pent-2-enoyl-ACP:NAD+ oxidoreductase (A-specific) (rxn05445_c), EC 1.3.1.0
   NADH + H+ + 4-methyl-trans-pent-2-enoyl-ACP -> NAD + 4-methyl-pentanoyl-ACP  (cytosol)
   Genes: 33961_._3_._peg_._198

192. 4-methyl-pentanoyl-ACP:malonyl-[acyl-carrier-protein] C-acyltransferase (decarboxylating) (rxn05413_c), EC 2.3.1.0
   Malonyl-acyl-carrierprotein- + 4-methyl-pentanoyl-ACP -> CO2 + ACP + 6-methyl-3-oxo-heptanoyl-ACP  (cytosol)
   Genes: (33961_._3_._peg_._1062 or 33961_._3_._peg_._194) and (33961_._3_._peg_._1066 or 33961_._3_._peg_._1067 or 33961_._3_._peg_._196)

193. 12-methyl-trans-tridec-2-enoyl-ACP:NAD+ oxidoreductase (A-specific) (rxn05449_c), EC 1.3.1.0
   NADH + H+ + 12-methyl-trans-tridec-2-enoyl-ACP -> NAD + 12-methyl-tridecanoyl-ACP  (cytosol)
   Genes: 33961_._3_._peg_._198

194. 12-methyl-tridecanoyl-ACP:malonyl-[acyl-carrier-protein] C-acyltransferase (decarboxylating) (rxn05429_c), EC 2.3.1.0
   Malonyl-acyl-carrierprotein- + 12-methyl-tridecanoyl-ACP -> CO2 + ACP + 14-methyl-3-oxo-pentadecanoyl-ACP  (cytosol)
   Genes: (33961_._3_._peg_._1062 or 33961_._3_._peg_._194) and (33961_._3_._peg_._1066 or 33961_._3_._peg_._1067 or 33961_._3_._peg_._196)

195. [Protein]-L-serine epimerase (rxn06870_c), EC 5.1.1.16
   Protein serine <-> [Protein]-D-serine  (cytosol)
   Genes: 33961_._3_._peg_._1382

196. ADP:D-ribose-5-phosphate adenylyltransferase (rxn00773_c), EC 2.7.7.35
   ADP + ribose-5-phosphate <-> Phosphate + ADPribose  (cytosol)
   Genes: 33961_._3_._peg_._5

197. CMP-N-acetylneuraminate:alpha-N-acetylneuraminyl-2,3-beta-D-galactoside alpha-2,8-N-acetylneuraminyltransferase (rxn06728_c), EC 2.4.99.8
   CMP-N-acetylneuraminate + alpha-N-Acetylneuraminyl-2,3-beta-D-galactosyl-R <-> CMP + H+ + alpha-N-Acetylneuraminyl-2,8-alpha-N-acetylneuraminyl-2,3-beta-D- galactosyl-R  (cytosol)
   Genes: 33961_._3_._peg_._327

198. Lysolecithin 2,3-acylmutase (rxn02391_c), EC 5.4.1.1
   3-Lysolecithin <-> 2-Lysolecithin  (cytosol)
   Genes: 33961_._3_._peg_._1285

199. isopentadecanoyl-phosphatidate cytidylyltransferase (rxn10223_c), EC 2.7.7.41
   CTP + 1,2-diisopentadecanoyl-sn-glycerol 3-phosphate <-> PPi + H+ + CDP-1,2-diisopentadecanoylglycerol  (cytosol)
   Genes: 33961_._3_._peg_._1023

200. isopentadecanoyl-CDPdiacylglycerol:sn-glycerol-3-phosphate 3-phosphatidyltransferase (rxn10262_c), EC 2.7.8.5
   Glycerol-3-phosphate + CDP-1,2-diisopentadecanoylglycerol <-> CMP + Diisopentadecanoylphosphatidylglycerophosphate  (cytosol)
   Genes: 33961_._3_._peg_._1361

201. 3-Hydroxy-2-methylpropanoate:NAD+ oxidoreductase (rxn01480_c), EC 1.1.1.31
   NAD + 3-Hydroxyisobutyrate <-> NADH + H+ + 3-Oxo-2-methylpropanoate  (cytosol)
   Genes: 33961_._3_._peg_._1295

202. 8-methyl-trans-non-2-enoyl-ACP:NAD+ oxidoreductase (A-specific) (rxn05447_c), EC 1.3.1.0
   NADH + H+ + 8-methyl-trans-non-2-enoyl-ACP -> NAD + 8-methyl-nonanoyl-ACP  (cytosol)
   Genes: 33961_._3_._peg_._198

203. 8-methyl-nonanoyl-ACP:malonyl-[acyl-carrier-protein] C-acyltransferase (decarboxylating) (rxn05421_c), EC 2.3.1.0
   Malonyl-acyl-carrierprotein- + 8-methyl-nonanoyl-ACP -> CO2 + ACP + 10-methyl-3-oxo-undecanoyl-ACP  (cytosol)
   Genes: (33961_._3_._peg_._1062 or 33961_._3_._peg_._194) and (33961_._3_._peg_._1066 or 33961_._3_._peg_._1067 or 33961_._3_._peg_._196)

204. Undecaprenyl-diphospho-N-acetylmuramoyl-(N-acetylglucosamine)- (rxn03409_c), EC 6.3.1.2
   ATP + NH3 + Undecaprenyl-diphospho-N-acetylmuramoyl--N-acetylglucosamine-L-ala-D-glu-meso-2-6-diaminopimeloyl-D-ala-D-ala -> ADP + Phosphate + H+ + Undecaprenyl-diphospho-N-acetylmuramoyl-(N-acetylglucosamine)-L-alanyl-D-glutaminyl-meso-2,6-diaminopimeloyl-D-alanyl-D-alanine  (cytosol)
   Genes: 33961_._3_._peg_._1184

205. adenylate kinase (Inorganic triphosphate) (rxn10052_c)
   AMP + Triphosphate <-> ADP + PPi  (cytosol)
   Genes: 33961_._3_._peg_._45

206. rxn04133 (rxn04133_c)
   H2O + 5-Hydroxyisourate -> CO2 + H+ + Allantoin  (cytosol)

207. hydrogen peroxide reductase (thioredoxin) (rxn09296_c), EC 1.11.1.-
   H2O2 + trdrd -> 2 H2O + trdox  (cytosol)
   Genes: Thioredoxin or Thioredoxin

208. trans-Octodec-2-enoyl-ACP:NAD+ oxidoreductase (A-specific) (rxn05464_c), EC 1.3.1.0
   NADH + H+ + trans-Octodec-2-enoyl-ACP -> NAD + Octodecanoyl-ACP  (cytosol)
   Genes: 33961_._3_._peg_._198

209. rxn06759 (rxn06759_c), EC 2.4.99.8
   CMP-N-acetylneuraminate + GM1 <-> CMP + H+ + GD1b  (cytosol)
   Genes: 33961_._3_._peg_._327

210. CDP-diacylglycerol synthetase (n-C14:0) (rxn08307_c), EC 2.7.7.41
   CTP + 1,2-ditetradecanoyl-sn-glycerol 3-phosphate <-> PPi + H+ + CDP-1,2-ditetradecanoylglycerol  (cytosol)
   Genes: 33961_._3_._peg_._1023

211. Phosphatidylglycerol synthase (n-C14:0) (rxn09109_c), EC 2.7.8.5
   Glycerol-3-phosphate + CDP-1,2-ditetradecanoylglycerol <-> CMP + Phosphatidylglycerophosphate ditetradecanoyl  (cytosol)
   Genes: 33961_._3_._peg_._1361

212. TECA4S (rxn10197_c)
   H2O + 30 UDP-glucose + 30 UDP-N-acetyl-D-galactosamine -> 30 UDP + 30 H+ + 30 UMP + tcam  (cytosol)

213. 2-octaprenyl-6-methoxyphenol hydroxylase (rxn12224_c)
   O2 + 2-Octaprenyl-6-methoxyphenol -> H2O + 2-Octaprenyl-6-methoxy-1,4-benzoquinone  (cytosol)

214. 2-octaprenylphenol hydroxylase (rxn12225_c)
   O2 + 2 2-Octaprenylphenol -> 2 2-Octaprenyl-6-hydroxyphenol  (cytosol)

215. S-adenosylmethione:2-demthylmenaquinone methyltransferase (menaquinone 7) (rxn13661_c)
   S-Adenosyl-homocysteine + H+ + Menaquinone 7 -> S-Adenosyl-L-methionine + 2dmmq7  (cytosol)

216. 1,4-dihydroxy-2-naphthoate octaprenyltransferase (rxn05267_c)
   NADH + CO2 + PPi + H+ + 2dmmq7 -> NAD + 1-4-Dihydroxy-2-naphthoate + all-trans-Heptaprenyl diphosphate  (cytosol)

217. Lysophospholipase L2 (2-acylglycerophosphotidate, n-C18:0) (rxn08822_c), EC 3.1.1.5
   2 H+ + Glycerol-3-phosphate + ocdca -> H2O + 2-octadecanoyl-sn-glycerol 3-phosphate  (cytosol)

218. Phospholipase A1 (phosphatidate, n-C18:0) (periplasm) (rxn09128_c), EC 3.1.1.32
   H+ + ocdca + 2-octadecanoyl-sn-glycerol 3-phosphate -> H2O + 1,2-dioctadecanoyl-sn-glycerol 3-phosphate  (cytosol)

219. CDP-diacylglycerol synthetase (n-C18:0) (rxn08311_c), EC 2.7.7.41
   CTP + 1,2-dioctadecanoyl-sn-glycerol 3-phosphate <-> PPi + H+ + CDP-1,2-dioctadecanoylglycerol  (cytosol)
   Genes: 33961_._3_._peg_._1023

220. Phosphatidylglycerol synthase (n-C18:0) (rxn09113_c), EC 2.7.8.5
   Glycerol-3-phosphate + CDP-1,2-dioctadecanoylglycerol <-> CMP + Phosphatidylglycerophosphate dioctadecanoyl  (cytosol)
   Genes: 33961_._3_._peg_._1361

221. phosphatidylglycerol phosphate phosphatase (n-C18:0) (rxn09106_c), EC 3.1.3.27
   H2O + Phosphatidylglycerophosphate dioctadecanoyl -> Phosphate + H+ + Phosphatidylglycerol dioctadecanoyl  (cytosol)

222. stearoyl-cardiolipin synthase (rxn10336_c)
   2 Phosphatidylglycerol dioctadecanoyl -> Glycerol + Stearoylcardiolipin (B. subtilis)  (cytosol)

223. Phosphatidylserine syntase (n-C18:0) (rxn09210_c), EC 2.7.8.8
   L-Serine + CDP-1,2-dioctadecanoylglycerol -> CMP + 2 H+ + phosphatidylserine dioctadecanoyl  (cytosol)

224. Phosphatidylserine decarboxylase (n-C18:0) (rxn09202_c), EC 4.1.1.65
   2 H+ + phosphatidylserine dioctadecanoyl -> CO2 + phosphatidylethanolamine dioctadecanoyl  (cytosol)

225. Phosphatidate phosphatase (n-C18:0) (rxn09067_c), EC 3.1.3.4
   H2O + 1,2-dioctadecanoyl-sn-glycerol 3-phosphate -> Phosphate + H+ + 1,2-Diacyl-sn-glycerol dioctadecanoyl  (cytosol)

226. stearoyl-UDP-glucosyltransferase (monoglucosyl) (rxn10282_c)
   UDP-glucose + 1,2-Diacyl-sn-glycerol dioctadecanoyl -> UDP + Monoglucosyl-1,2 distearoylglycerol  (cytosol)

227. stearoyl-UDP-glucosyltransferase (diglucosyl) (rxn10273_c)
   UDP-glucose + Monoglucosyl-1,2 distearoylglycerol -> UDP + Diglucosyl-1,2 distearoylglycerol  (cytosol)

228. stearoyl-lipoteichoic acid synthesis (n=24), linked, unsubstituted (rxn10291_c), EC 2.7.8.12
   24 CDPglycerol + Diglucosyl-1,2 distearoylglycerol -> 24 CMP + 24 H+ + Stearoyllipoteichoic acid (n=24), linked, unsubstituted  (cytosol)

229. stearoyl-lipoteichoic acid synthesis (n=24), unlinked, D-alanine substituted (rxn10318_c)
   24 ATP + 24 D-Alanine + Stearoyllipoteichoic acid (n=24), linked, unsubstituted -> 24 PPi + 24 AMP + 48 H+ + Stearoyllipoteichoic acid (n=24), linked, D-alanine substituted  (cytosol)

230. stearoyl-lipoteichoic acid synthesis (n=24), linked, glucose substituted (rxn10300_c), EC 2.4.1.52
   24 UDP-glucose + Stearoyllipoteichoic acid (n=24), linked, unsubstituted -> 24 UDP + Stearoyllipoteichoic acid (n=24), linked, glucose substituted  (cytosol)

231. stearoyl-lipoteichoic acid synthesis (n=24), linked, N-acetylglucosamine substituted (rxn10309_c), EC 2.7.8.-
   24 UDP-N-acetylglucosamine + Stearoyllipoteichoic acid (n=24), linked, unsubstituted -> 24 UDP + Stearoyllipoteichoic acid (n=24), linked, N-acetyl-D-glucosamine  (cytosol)

232. CDP-glycerol:poly(glycerophosphate) glycerophosphotransferase (rxn10192_c), EC 2.7.8.12
   45 CDPglycerol + N-Acetyl-beta-D-mannosaminyl-1,4-N-acetyl-D- glucosaminyldiphosphoundecaprenol -> 45 CMP + 45 H+ + Prenol-45n teichoic acid  (cytosol)

233. Poly(glycerol-phosphate) alpha-glucosyltransferase (rxn10193_c), EC 2.4.1.52
   45 UDP-glucose + Prenol-45n teichoic acid -> 45 UDP + Prenol-45n teichoic acid-glucose substituted  (cytosol)

234. D-alanine-poly(phosphoribitol) ligase (rxn10191_c), EC 6.1.1.13
   45 ATP + 45 D-Alanine + Prenol-45n teichoic acid -> 45 PPi + 45 AMP + 90 H+ + Prenol-45n teichoic acid-alanine substituted  (cytosol)

235. precorrin-5 C1-methyltransferase (rxn04049_c), EC 2.1.1.-
   S-Adenosyl-homocysteine + H+ + Acetaldehyde + Cobalt-precorrin 6 -> H2O + S-Adenosyl-L-methionine + Cobalt-precorrin 5  (cytosol)

236. precorrin-6Y C5,15-methyltransferase (decarboxylating) (rxn04051_c), EC 2.1.1.132
   CO2 + 2 S-Adenosyl-homocysteine + H+ + Cobalt-precorrin 8 -> 2 S-Adenosyl-L-methionine + Cobalt-precorrin 6B  (cytosol)

237. Cobalt-precorrin-2 C(20)-methyltransferase (rxn04046_c), EC 2.1.1.151
   S-Adenosyl-homocysteine + Cobalt-precorrin 3 -> S-Adenosyl-L-methionine + 2 H+ + Cobalt-precorrin 2  (cytosol)

238. cob(II)yrinic acid a,c-diamide reductase (rxn10482_c)
   NAD + H+ + 2 Cob(I)yrinate diamide -> NADH + 2 Cob(II)yrinate diamide  (cytosol)

239. Adenosine 3',5'-bisphosphate 3'-phosphohydrolase (rxn00137_c), EC 3.1.3.7
   H2O + Adenosine 3-5-bisphosphate -> Phosphate + AMP  (cytosol)

240. biotin-carboxyl-carrier-protein:carbon-dioxide ligase (ADP-forming) (rxn06672_c), EC 6.3.4.14
   ATP + H2CO3 + Holo-[carboxylase] <-> ADP + Phosphate + H+ + Carboxybiotin-carboxyl-carrier protein  (cytosol)
   Genes: (33961_._3_._peg_._192 or 33961_._3_._peg_._201) and 33961_._3_._peg_._1061

241. Acetyl-CoA:carbon-dioxide ligase (ADP-forming) (rxn06673_c), EC 6.4.1.2
   Acetyl-CoA + Carboxybiotin-carboxyl-carrier protein -> Malonyl-CoA + Holo-[carboxylase]  (cytosol)
   Genes: (33961_._3_._peg_._190 or 33961_._3_._peg_._199) and (33961_._3_._peg_._191 or 33961_._3_._peg_._200)